One subsystem of CHCC4895 (Chrats-Melkonian/mi_cheese), a genome-scale metabolic model of an organism or community that the file does not name: 3 reactions and 2 genes.
The model file names no subsystems; reactions are grouped by the subsystem or pathway that their identifiers have in BiGG, VMH, KEGG or MetaCyc, so a group may be only a fragment of its pathway.

1. Beta-glucoside kinase
   ATP + H2O + Cellobiose => ADP + D-Glucose 6-phosphate + D-Glucose + H+  (cytosol)
   Genes: CHCC4895_ID_5_12

2. Maltose 6  phosphate glucosidase, EC 3.2.1.122
   H2O + Maltose 6'-phosphate => D-Glucose 6-phosphate + D-Glucose  (cytosol)

3. Alpha glucosidase, EC 3.2.1.20
   H2O + Maltose => 2 D-Glucose  (cytosol)
   Genes: CHCC4895_ID_37_40

Genes: CHCC4895_ID_5_12, CHCC4895_ID_37_40

Subsystem: Starch and sucrose metabolism